Cardiolipin Biosynthesis CL(i-15:0/17:0/19:0/i-21:0) (SMP0691485)

Organism: Rattus norvegicus
Category: Metabolite Pathway / Metabolic
Propagated by homology from SMP0237654

Summary:
Cardiolipin (CL) is an important component of the inner mitochondrial membrane where it constitutes about 20% of the total lipid composition. It is essential for the optimal function of numerous enzymes that are involved in mitochondrial energy metabolism (Wikipedia). Cardiolipin biosynthesis occurs mainly in the mitochondria, but there also exists an alternative synthesis route for CDP-diacylglycerol that takes place in the endoplasmic reticulum. This second route may supplement this pathway. All membrane-localized enzymes are coloured dark green in the image. First, dihydroxyacetone phosphate (or glycerone phosphate) from glycolysis is used by the cytosolic enzyme glycerol-3-phosphate dehydrogenase [NAD(+)] to synthesize sn-glycerol 3-phosphate. Second, the mitochondrial outer membrane enzyme glycerol-3-phosphate acyltransferase esterifies an acyl-group to the sn-1 position of sn-glycerol 3-phosphate to form 1-acyl-sn-glycerol 3-phosphate (lysophosphatidic acid or LPA). Third, the enzyme 1-acyl-sn-glycerol-3-phosphate acyltransferase converts LPA into phosphatidic acid (PA or 1,2-diacyl-sn-glycerol 3-phosphate) by esterifying an acyl-group to the sn-2 position of the glycerol backbone. PA is then transferred to the inner mitochondrial membrane to continue cardiolipin synthesis. Fourth, magnesium-dependent phosphatidate cytidylyltransferase catalyzes the conversion of PA into CDP-diacylglycerol. Fifth, CDP-diacylglycerol--glycerol-3-phosphate 3-phosphatidyltransferase synthesizes phosphatidylglycerophosphate (PGP). Sixth, phosphatidylglycerophosphatase and protein-tyrosine phosphatase dephosphorylates PGP to form phosphatidylglycerol (PG). Last, cardiolipin synthase catalyzes the synthesis of cardiolipin by transferring a phosphatidyl group from a second CDP-diacylglycerol to PG. It requires a divalent metal cation cofactor.

References:
PMID 15057822, PMID 22673903, PMID 15489334, PMID 15632090